One subsystem of 29354.0 (lanl/friendlyNets), a genome-scale metabolic model of Lacrimispora celerecrescens: 11 reactions and 9 genes.
The model file names no subsystems; reactions are grouped by the subsystem or pathway that their identifiers have in BiGG, VMH, KEGG or MetaCyc, so a group may be only a fragment of its pathway.

1. L-Tyrosine:2-oxoglutarate aminotransferase, EC 2.6.1.1, 2.6.1.5, 2.6.1.57
   2-Oxoglutarate + L-Tyrosine ⇌ L-Glutamate + p-hydroxyphenylpyruvate  (cytosol)
   Genes: MBE7719400.1 or MBE7719785.1 or MBE7721268.1 or MBE7720561.1 or MBE7720239.1 or MBE7719961.1 or MBE7721653.1 or MBE7719400.1 or (MBE7719177.1 and MBE7719401.1) or MBE7719400.1

2. chorismate pyruvate-lyase (4-hydroxybenzoate-forming), EC 4.1.3.40
   Chorismate → 4-Hydroxybenzoate + Pyruvate  (cytosol)

3. all-trans-octaprenyl-diphosphate:4-hydroxybenzoate 3-octaprenyltransferase, EC 2.5.1.-, 2.5.1.39
   4-Hydroxybenzoate + Farnesylfarnesylgeraniol → 3-Octaprenyl-4-hydroxybenzoate + PPi + H+  (cytosol)

4. Chorismate hydroxymutase, EC 5.4.4.2, 5.4.99.6
   Chorismate → Isochorismate  (cytosol)

5. 2-succinyl-5-enolpyruvyl-6-hydroxy-3-cyclohexene-1-carboxylate synthase, EC 2.2.1.9
   2-Oxoglutarate + H+ + Isochorismate → CO2 + 2-Succinyl-5-enolpyruvyl-6-hydroxy-3-cyclohexene-1-carboxylate  (cytosol)

6. 2-succinyl-6-hydroxy-2,4-cyclohexadiene-1-carboxylate synthase, EC 4.2.99.20
   2-Succinyl-5-enolpyruvyl-6-hydroxy-3-cyclohexene-1-carboxylate → SHCHC + Pyruvate  (cytosol)

7. (1R,6R)-6-hydroxy-2-succinylcyclohexa-2,4-diene-1-carboxylate hydrolyase (2-succinylbenzoate-forming), EC 4.2.1.113
   SHCHC → H2O + Succinylbenzoate  (cytosol)

8. O-Succinylbenzoate:CoA ligase (AMP-forming), EC 6.2.1.26
   Succinylbenzoate + ATP + CoA → PPi + AMP + H+ + Succinylbenzoyl-CoA  (cytosol)

9. rxn03396, EC 1.14.13.-
   2-Octaprenyl-6-methoxyphenol + NADPH + O2 → H2O + NADP + H+ + 2-Octaprenyl-6-methoxy-1,4-benzoquinone  (cytosol)

10. rxn03397_c0, EC 2.1.1.201
   2-Octaprenyl-6-methoxy-1,4-benzoquinone + S-Adenosyl-L-methionine → 2-Octaprenyl-3-methyl-6-methoxy-1,4-benzoquinone + S-Adenosyl-homocysteine + H+  (cytosol)

11. 2-Octaprenyl-3-methyl-6-methoxy-1,4-benzoquinone ,NADPH2:oxygen oxidoreductase, EC 1.14.13.-
   NADPH + O2 + H+ + 2-Octaprenyl-3-methyl-6-methoxy-1,4-benzoquinone → 2-Octaprenyl-3-methyl-5-hydroxy-6-methoxy-1,4-benzoquinone + H2O + NADP  (cytosol)

Subsystem: Ubiquinone and other terpenoid-quinone biosynthesis